Histidine metabolism in an organism or community that the file does not name
Subsystem of SRR9222242.asm1 (Gibbons-Lab/2021_microbiome_course_data), a genome-scale metabolic model of an organism or community that the file does not name. It holds 13 reactions and 12 genes.
The model file names no subsystems; reactions are grouped by the subsystem or pathway that their identifiers have in BiGG, VMH, KEGG or MetaCyc, so a group may be only a fragment of its pathway.

1. Phosphoribosylpyrophosphate synthetase (PRPPS), EC 2.7.6.1
   ATP + Alpha-D-Ribose 5-phosphate <=> AMP + H+ + 5-Phospho-alpha-D-ribose 1-diphosphate  (cytosol)
   Genes: k141_108_32 or k141_98_156

2. ATP phosphoribosyltransferase (ATPPRT), EC 2.4.2.17
   ATP + 5-Phospho-alpha-D-ribose 1-diphosphate => Diphosphate + 1-(5-Phosphoribosyl)-ATP  (cytosol)
   Genes: k141_95_13

3. Phosphoribosyl-ATP pyrophosphatase (PRATPP), EC 3.6.1.31
   H2O + 1-(5-Phosphoribosyl)-ATP => H+ + Diphosphate + 1-(5-Phosphoribosyl)-AMP  (cytosol)
   Genes: k141_95_14 or k141_95_19 or k141_95_20

4. Phosphoribosyl-AMP cyclohydrolase (PRAMPC), EC 3.5.4.19
   H2O + 1-(5-Phosphoribosyl)-AMP => 1-(5-Phosphoribosyl)-5-[(5-phosphoribosylamino)methylideneamino]imidazole-4-carboxamide  (cytosol)
   Genes: k141_95_14 or k141_95_19

5. 1-(5-phosphoribosyl)-5-[(5-phosphoribosylamino)methylideneamino)imidazole-4-carboxamide isomerase (PRMICI), EC 5.3.1.16
   1-(5-Phosphoribosyl)-5-[(5-phosphoribosylamino)methylideneamino]imidazole-4-carboxamide <=> 5-[(5-phospho-1-deoxyribulos-1-ylamino)methylideneamino]-1-(5-phosphoribosyl)imidazole-4-carboxamide  (cytosol)
   Genes: k141_95_17 or k141_95_18

6. Imidazole-glycerol-3-phosphate synthase (IG3PS), EC 2.4.2.-, 4.1.3.-
   L-Glutamine + 5-[(5-phospho-1-deoxyribulos-1-ylamino)methylideneamino]-1-(5-phosphoribosyl)imidazole-4-carboxamide => 5-Amino-1-(5-Phospho-D-ribosyl)imidazole-4-carboxamide + D-erythro-1-(Imidazol-4-yl)glycerol 3-phosphate + L-Glutamate + H+  (cytosol)
   Genes: k141_95_18 or (k141_95_16 and k141_95_18)

7. Imidazoleglycerol-phosphate dehydratase (IGPDH), EC 4.2.1.19
   D-erythro-1-(Imidazol-4-yl)glycerol 3-phosphate => H2O + 3-(Imidazol-4-yl)-2-oxopropyl phosphate  (cytosol)
   Genes: k141_95_15

8. Histidinol-phosphate transaminase (HSTPT), EC 2.6.1.9
   L-Glutamate + 3-(Imidazol-4-yl)-2-oxopropyl phosphate => 2-Oxoglutarate + L-Histidinol phosphate  (cytosol)
   Genes: k141_95_11

9. Histidinol-phosphatase (HISTP), EC 3.1.3.15
   H2O + L-Histidinol phosphate => L-Histidinol + Phosphate  (cytosol)
   Genes: k141_107_184 or k141_95_15

10. Histidinol dehydrogenase, cytosol (HDH), EC 1.1.1.23
   H2O + L-Histidinol + 2 NAD+ => 3 H+ + L-Histidine + 2 NADH  (cytosol)
   Genes: k141_95_14

11. Histidinol dehydrogenase (HISTD), EC 1.1.1.23
   H2O + L-Histidinol + 2 NAD+ => 3 H+ + L-Histidine + 2 NADH  (cytosol)
   Genes: k141_95_14

12. Histidinol dehydrogenase step (Histidinal forming) (HISTDa)
   L-Histidinol + NAD+ <=> H+ + L-histidinal + NADH  (cytosol)
   Genes: k141_95_14

13. Histidinol dehydrogenase (histidine forming) (HISTDb)
   H2O + L-histidinal + NAD+ => 2 H+ + L-Histidine + NADH  (cytosol)
   Genes: k141_95_14